Various types of N-glycan biosynthesis in Desulfovibrio desulfuricans (strain G20)
Subsystem of Path2Models BMID000000140766, a genome-scale metabolic model of Desulfovibrio desulfuricans (strain G20). It holds 1 reaction and 1 gene.
The model assigns no subsystems; reactions are grouped by the KEGG pathway of their KEGG reaction, so a group may be only a fragment of its pathway. Arrows are two-way because the pipeline did not curate directions.

- Dolichyl diphosphate + MNXM9288 <=> Protein asparagine + MNXM9308 in the intracellular. R05976_c (EC 2.4.99.18), encoded by Dde_3699. KEGG R05976.